Listeria grayi DSM 20601 (opencobra/cobratoolbox): Vitamin B6 metabolism
Organism: Listeria grayi DSM 20601
9 reactions and 8 genes.

1. Erythrose 4-phosphate dehydrogenase, EC 1.2.1.72
   D-Erythrose 4-phosphate + Water + Nicotinamide adenine dinucleotide <=> 4-Phospho-D-erythronate + 2 proton + Nicotinamide adenine dinucleotide - reduced  (cytosol)
   Genes: 525367.9.peg.1157 or 525367.9.peg.2298

2. Pyridoxine biosynthesis glutamine amidotransferase
   Glyceraldehyde 3-phosphate + L-glutamine + D-ribulose 5-phosphate(2-) => L-glutamate(1-) + 3 Water + proton + hydrogenphosphate + Pyridoxal 5-phosphate  (cytosol)
   Genes: 525367.9.peg.1272 and 525367.9.peg.1273

3. O-Phospho-4-hydroxy-L-threonine:2-oxoglutarate aminotransferase, EC 2.6.1.52
   L-glutamate(1-) + 2-Oxo-3-hydroxy-4-phosphobutanoate <=> 2-Oxoglutarate + O-Phospho-4-hydroxy-L-threonine  (cytosol)
   Genes: 525367.9.peg.1930

4. 4-Hydroxy-L-threonine synthase, EC 4.2.3, 4.2.3.1
   Water + O-Phospho-4-hydroxy-L-threonine => 4-Hydroxy-L-threonine + hydrogenphosphate  (cytosol)
   Genes: 525367.9.peg.2173

5. NAD-dependent threonine 4-phosphate dehydrogenase
   Nicotinamide adenine dinucleotide + O-Phospho-4-hydroxy-L-threonine <=> 2-Amino-3-oxo-4-phosphonooxybutyrate + proton + Nicotinamide adenine dinucleotide - reduced  (cytosol)
   Genes: 525367.9.peg.1085

6. 4-hydroxythreonine-4-phosphate dehydrogenase
   2-Amino-3-oxo-4-phosphonooxybutyrate + proton => 3-Amino-2-oxopropyl phosphate + carbon dioxide  (cytosol)

7. Pyridoxamine Kinase, EC 2.7.1.35
   ATP + Pyridoxamine => ADP + proton + Pyridoxamine 5-phosphate  (cytosol)
   Genes: 525367.9.peg.1359

8. Pyridoxal Kinase, EC 2.7.1.35
   ATP + Pyridoxal => ADP + proton + Pyridoxal 5-phosphate  (cytosol)
   Genes: 525367.9.peg.1359

9. Pyridoxine Kinase, EC 2.7.1.35
   ATP + Pyridoxine => ADP + proton + Pyridoxine 5-phosphate  (cytosol)
   Genes: 525367.9.peg.1359